SRR9205927.asm1 (Gibbons-Lab/2021_microbiome_course_data): Valine, leucine, and isoleucine metabolism
Organism: an organism or community that the file does not name
21 reactions and 21 genes.
The model file names no subsystems; reactions are grouped by the subsystem or pathway that their identifiers have in BiGG, VMH, KEGG or MetaCyc, so a group may be only a fragment of its pathway.

reaction | equation | compartment | EC | gene rule | PMID
DHAD1: Dihydroxy-acid dehydratase (2,3-dihydroxy-3-methylbutanoate) | (R)-2,3-Dihydroxy-3-methylbutanoate -> 3-Methyl-2-oxobutanoate + H2O | cytosol | 4.2.1.9 | k141_23_57 | -
IPPS: 2-isopropylmalate synthase | 3-Methyl-2-oxobutanoate + Acetyl-CoA + H2O -> 3-Carboxy-3-hydroxy-4-methylpentanoate + CoA + H+ | cytosol | 2.3.3.13 | k141_37_55 or k141_37_58 | -
IPPMIb: 2-isopropylmalate hydratase | 2-Isopropylmaleate + H2O <-> 3-Carboxy-3-hydroxy-4-methylpentanoate | cytosol | 4.2.1.33 | k141_37_56 or k141_37_57 or (k141_37_56 and k141_37_57) | -
VALTA: Valine transaminase | 2-Oxoglutarate + L-Valine <-> 3-Methyl-2-oxobutanoate + L-Glutamate | cytosol | 2.6.1.42, 2.6.1.6 | k141_55_63 or k141_91_29 | -
VPAMTr: Valine-pyruvate aminotransferase | 3-Methyl-2-oxobutanoate + L-Alanine <-> Pyruvate + L-Valine | cytosol | 2.6.1.66 | k141_103_32 | -
ACHBS: 2-aceto-2-hydroxybutanoate synthase | 2-Oxobutanoate + H+ + Pyruvate -> (S)-2-Aceto-2-hydroxybutanoate + CO2 | cytosol | 2.2.1.6 | k141_102_21 or k141_23_58 or k141_37_18 or k141_70_48 or (k141_23_58 and k141_70_48) or (k141_37_18 and k141_70_48) | -
KARA2: Ketol-acid reductoisomerase (2-Acetolactate) | (S)-2-Aceto-2-hydroxybutanoate + H+ + NADPH <-> (R)-2,3-Dihydroxy-3-methylpentanoate + NADP+ | cytosol | 1.1.1.86 | k141_23_61 | -
DHAD2: Dihydroxy-acid dehydratase (2,3-dihydroxy-3-methylpentanoate) | (R)-2,3-Dihydroxy-3-methylpentanoate -> (S)-3-Methyl-2-oxopentanoate + H2O | cytosol | 4.2.1.9 | k141_23_57 | -
ILETA: Isoleucine transaminase | 2-Oxoglutarate + L-Isoleucine <-> (S)-3-Methyl-2-oxopentanoate + L-Glutamate | cytosol | 2.6.1.42 | k141_55_63 | -
LEUTA: Leucine transaminase | 2-Oxoglutarate + L-Leucine <-> 4-Methyl-2-oxopentanoate + L-Glutamate | cytosol | 2.6.1.42, 2.6.1.6, 2.6.1.67 | k141_55_63 | -
LEUTAi: Leucine transaminase (irreversible) | 4-Methyl-2-oxopentanoate + L-Glutamate -> 2-Oxoglutarate + L-Leucine | cytosol | 2.6.1.42, 2.6.1.6, 2.6.1.67 | k141_55_21 | -
ACLS: Acetolactate synthase | H+ + 2 Pyruvate -> (S)-2-Acetolactate + CO2 | cytosol | 2.2.1.6 | k141_102_21 or k141_23_58 or k141_37_18 or k141_70_48 or (k141_23_58 and k141_70_48) or (k141_37_18 and k141_70_48) | -
KARA1: Ketol-acid reductoisomerase (2,3-dihydroxy-3-methylbutanoate) | (R)-2,3-Dihydroxy-3-methylbutanoate + NADP+ <-> (S)-2-Acetolactate + H+ + NADPH | cytosol | 1.1.1.383, 1.1.1.86 | k141_23_61 | -
IBHH | 2 methylbutyraldehyde + NADH <-> H+ + Isobutanol + NAD+ | cytosol | - | k141_19_89 | -
IPMD: 3-isopropylmalate dehydrogenase | 3-Carboxy-2-hydroxy-4-methylpentanoate + NAD+ -> 3-Carboxy-4-methyl-2-oxopentanoate + H+ + NADH | cytosol | 1.1.1.85 | k141_23_64 or k141_37_54 | -
OMCDC: 2-Oxo-4-methyl-3-carboxypentanoate decarboxylation | 3-Carboxy-4-methyl-2-oxopentanoate + H+ -> 4-Methyl-2-oxopentanoate + CO2 | cytosol | 1.1.1.85 | k141_23_64 or k141_37_54 (can also be spontaneous) | -
IPPMIa: 3-isopropylmalate dehydratase | 3-Carboxy-2-hydroxy-4-methylpentanoate <-> 2-Isopropylmaleate + H2O | cytosol | 4.2.1.33 | k141_37_56 or k141_37_57 or (k141_37_56 and k141_37_57) | -
IVCS: Isovaleryl CoA synthetase | 3-Methylbutanoic acid + ATP + CoA -> AMP + Isovaleryl-CoA + Diphosphate | cytosol | - | k141_96_23 | -
MB2CFO | FAD + 2-methylbutanoyl-CoA -> Trans-2-Methylbut-2-enoyl-CoA + FADH2 + 4 H+ | cytosol | - | k141_37_3 | -
THRD_L: L-threonine deaminase | L-Threonine -> 2-Oxobutanoate + Ammonium | cytosol | 4.3.1.19 | k141_13_48 or k141_22_20 or k141_23_58 | -
ilvg: Isoleucine biosynthesi step i | 2-Oxobutanoate + Hydroxy ethyl Thiamin diphosphate -> (S)-2-Aceto-2-hydroxybutanoate + Thiamine diphosphate | cytosol | - | k141_23_58 | -